Folate biosynthesis in [Ruminococcus] lactaris
Subsystem of Ruminococcus_lactaris (ChildrenGutMicrobialGEMs), a genome-scale metabolic model of [Ruminococcus] lactaris. It holds 13 reactions.

- H2O + GTP => Formamidopyrimidine nucleoside triphosphate in the cyrosol. GTP 7,8-8,9-dihydrolase (EC 3.5.4.16), no gene assigned.
- H2O + Formamidopyrimidine nucleoside triphosphate <=> H+ + 2,5-Diaminopyrimidine nucleoside triphosphate + Formate in the cyrosol. Formamidopyrimidine nucleoside triphosphate 7,8-8,9-dihydrolase (EC 3.5.4.16), no gene assigned.
- 2,5-Diaminopyrimidine nucleoside triphosphate <=> 2,5-Diamino-6-(5'-triphosphoryl-3',4'-trihydroxy-2'-oxopentyl)- amino-4-oxopyrimidine in the cyrosol. GTP 7,8-8,9-dihydrolase (EC 3.5.4.16), no gene assigned.
- 2,5-Diamino-6-(5'-triphosphoryl-3',4'-trihydroxy-2'-oxopentyl)- amino-4-oxopyrimidine => H2O + 7,8-Dihydroneopterin 3'-triphosphate in the cyrosol. 2-Amino-4-hydroxy-6-(erythro-1,2,3-trihydroxypropyl) (EC 3.5.4.16), no gene assigned.
- 3 H2O + 7,8-Dihydroneopterin 3'-triphosphate => 3 H+ + 3 Phosphate + Dihydroneopterin in the cyrosol. 2-Amino-4-hydroxy-6-(erythro-1,2,3-trihydroxypropyl) (EC 3.1.3.1), no gene assigned.
- Dihydroneopterin => 6-hydroxymethyl dihydropterin + Glycolaldehyde in the cyrosol. 2-Amino-4-hydroxy-6-(D-erythro-1,2,3-trihydroxypropyl)-7,8- (EC 4.1.2.25), encoded by unknown gene.
- 6-hydroxymethyl dihydropterin + ABEE <=> H2O + Dihydropteroate in the cyrosol. 2-Amino-4-hydroxy-6-hydroxymethyl-7,8-dihydropteridine:4- (EC 2.5.1.15), no gene assigned.
- ATP + L-Glutamate + Dihydropteroate => H+ + ADP + Phosphate + Dihydrofolate in the cyrosol. 7,8-dihydropteroate:L-glutamate ligase (ADP-forming) (EC 6.3.2.12), no gene assigned.
- ATP + 6-hydroxymethyl dihydropterin <=> AMP + 2-Amino-4-hydroxy-6-hydroxymethyl-7-8-dihydropteridinediphosphate in the cyrosol. ATP:2-amino-4-hydroxy-6-hydroxymethyl-7,8-dihydropteridine (EC 2.7.6.3), no gene assigned.
- ABEE + 2-Amino-4-hydroxy-6-hydroxymethyl-7-8-dihydropteridinediphosphate => PPi + Dihydropteroate in the cyrosol. 2-Amino-4-hydroxy-6-hydroxymethyl-7,8-dihydropteridine- (EC 2.5.1.15), no gene assigned.
- L-Glutamine + Chorismate <=> L-Glutamate + ADC in the cyrosol. chorismate:L-glutamine aminotransferase (EC 2.6.1.85), no gene assigned.
- ATP + L-Glutamate + Tetrahydrofolate => H+ + ADP + Phosphate + THF-L-glutamate in the cyrosol. Tetrahydrofolate:L-glutamate gamma-ligase (ADP-forming) (EC 6.3.2.17), no gene assigned.
- ADC => H+ + Pyruvate + ABEE in the cyrosol. 4-amino-4-deoxychorismate pyruvate-lyase (EC 4.1.3.38), encoded by unknown gene.